A KEGG organism pathway
Organism: Staphylococcus aureus subsp. aureus NCTC8325 (Prokaryotes > Bacteria > Bacilli > Staphylococcus)
The steps and any description are KEGG's general ones. This genome's genes are matched to them by orthology.

## Reaction sequence 1
(1) L-Aspartate => 4-Phospho-L-aspartate. ATP + L-Aspartate <=> ADP + 4-Phospho-L-aspartate (R00480, EC 2.7.2.4). Catalysed by aspartate kinase: SAOUHSC_01319, SAOUHSC_01394.
(2) 4-Phospho-L-aspartate => L-Aspartate 4-semialdehyde. L-Aspartate 4-semialdehyde + Orthophosphate + NADP+ <=> 4-Phospho-L-aspartate + NADPH + H+ (R02291, EC 1.2.1.11). Catalysed by aspartate-semialdehyde dehydrogenase: SAOUHSC_01395.
(3) L-Aspartate 4-semialdehyde <=> L-Homoserine. L-Homoserine + NAD+ <=> L-Aspartate 4-semialdehyde + NADH + H+ (R01773, EC 1.1.1.3). Catalysed by homoserine dehydrogenase: SAOUHSC_01320. Alternatively: L-Homoserine + NADP+ <=> L-Aspartate 4-semialdehyde + NADPH + H+ (R01775, EC 1.1.1.3). Catalysed by homoserine dehydrogenase: SAOUHSC_01320.
(4) L-Homoserine => O-Phospho-L-homoserine. ATP + L-Homoserine <=> ADP + O-Phospho-L-homoserine (R01771, EC 2.7.1.39). Catalysed by homoserine kinase: SAOUHSC_01322.
(5) O-Phospho-L-homoserine => L-Threonine. O-Phospho-L-homoserine + H2O <=> L-Threonine + Orthophosphate (R01466, EC 4.2.3.1). Catalysed by threonine synthase: SAOUHSC_01321.

## Reaction sequence 2
(1) Choline => Betaine aldehyde. Choline + Acceptor <=> Betaine aldehyde + Reduced acceptor (R01025, EC 1.1.99.1). Catalysed by choline dehydrogenase: SAOUHSC_02932.
(2) Betaine aldehyde => Betaine. Betaine aldehyde + NAD+ + H2O <=> Betaine + NADH + 2 H+ (R02565, EC 1.2.1.8). Catalysed by betaine-aldehyde dehydrogenase: SAOUHSC_02933. Alternatively: Betaine aldehyde + NADP+ + H2O <=> Betaine + NADPH + 2 H+ (R02566, EC 1.2.1.8). Catalysed by betaine-aldehyde dehydrogenase: SAOUHSC_02933.

## Reaction sequence 3
(1) Glycine + Lipoylprotein <=> [Protein]-S8-aminomethyldihydrolipoyllysine + CO2 (R03425, EC 1.4.4.2). Catalysed by glycine cleavage system P protein (glycine dehydrogenase) subunit 1: SAOUHSC_01633; glycine cleavage system P protein (glycine dehydrogenase) subunit 2: SAOUHSC_01632.
(2) [Protein]-S8-aminomethyldihydrolipoyllysine + Tetrahydrofolate <=> Dihydrolipoylprotein + 5,10-Methylenetetrahydrofolate + Ammonia (R04125, EC 2.1.2.10). Catalysed by glycine cleavage system T protein (aminomethyltransferase): gcvT (SAOUHSC_01634).
(3) Dihydrolipoylprotein => Lipoylprotein. Dihydrolipoylprotein + NAD+ <=> Lipoylprotein + NADH + H+ (R03815, EC 1.8.1.4). Catalysed by dihydrolipoyl dehydrogenase: SAOUHSC_01043, SAOUHSC_01614.
(4) From the substrate of step 2: Glycine + Tetrahydrofolate => Ammonia + 5,10-Methylenetetrahydrofolate. Glycine + Tetrahydrofolate + NAD+ <=> 5,10-Methylenetetrahydrofolate + Ammonia + CO2 + NADH + H+ (R01221, EC 1.4.1.27). Catalysed by glycine cleavage system P protein (glycine dehydrogenase) subunit 1: SAOUHSC_01633; glycine cleavage system P protein (glycine dehydrogenase) subunit 2: SAOUHSC_01632; dihydrolipoyl dehydrogenase: SAOUHSC_01043, SAOUHSC_01614; glycine cleavage system T protein (aminomethyltransferase): gcvT; glycine cleavage system H protein: SAOUHSC_00836.

## Further reactions
- Glycine <=> L-Serine. 5,10-Methylenetetrahydrofolate + Glycine + H2O <=> Tetrahydrofolate + L-Serine (R00945, EC 2.1.2.1). Catalysed by glycine hydroxymethyltransferase: glyA (SAOUHSC_02354).
- L-Serine => Pyruvate. L-Serine <=> Pyruvate + Ammonia (R00220, EC 4.3.1.17, 4.3.1.19). Catalysed by L-serine dehydratase: SAOUHSC_02839, SAOUHSC_02840; threonine dehydratase: SAOUHSC_01451, SAOUHSC_02289.
- 3-Phospho-D-glycerate <=> 3-Phosphonooxypyruvate. 3-Phospho-D-glycerate + NAD+ <=> 3-Phosphonooxypyruvate + NADH + H+ (R01513, EC 1.1.1.95). Catalysed by D-3-phosphoglycerate dehydrogenase / 2-oxoglutarate reductase: SAOUHSC_01833.
- L-Cystathionine <=> L-Cysteine. L-Cystathionine + H2O <=> L-Cysteine + Ammonia + 2-Oxobutanoate (R01001, EC 4.4.1.1). Catalysed by cystathionine gamma-lyase / homocysteine desulfhydrase: SAOUHSC_00422.
- L-Threonine <=> Glycine. L-Threonine <=> Glycine + Acetaldehyde (R00751, EC 4.1.2.48). Catalysed by threonine aldolase: SAOUHSC_01307.
- Glycine <=> L-2-Amino-3-oxobutanoic acid. Acetyl-CoA + Glycine <=> CoA + L-2-Amino-3-oxobutanoic acid (R00371, EC 2.3.1.29). Catalysed by glycine C-acetyltransferase: SAOUHSC_00532.
- Glycine <=> L-Allothreonine. L-Allothreonine <=> Glycine + Acetaldehyde (R06171, EC 4.1.2.48). Catalysed by threonine aldolase: SAOUHSC_01307.
- L-Threonine => 2-Oxobutanoate. L-Threonine <=> 2-Oxobutanoate + Ammonia (R00996, EC 4.3.1.19). Catalysed by threonine dehydratase: SAOUHSC_01451, SAOUHSC_02289.
- L-Serine => L-Tryptophan. L-Serine + Indoleglycerol phosphate <=> L-Tryptophan + D-Glyceraldehyde 3-phosphate + H2O (R02722, EC 4.2.1.20). Catalysed by tryptophan synthase alpha chain: trpA (SAOUHSC_01372); tryptophan synthase beta chain: SAOUHSC_01371.
- D-Glycerate => 2-Phospho-D-glycerate. D-Glycerate + ATP <=> 2-Phospho-D-glycerate + ADP (R08572, EC 2.7.1.165). Catalysed by glycerate 2-kinase: SAOUHSC_00756, SAOUHSC_02723.
- 2-Phospho-D-glycerate <=> 3-Phospho-D-glycerate (R01518, EC 5.4.2.11, 5.4.2.12). Catalysed by 2,3-bisphosphoglycerate-dependent phosphoglycerate mutase: SAOUHSC_00359, gpmA (SAOUHSC_02703); 2,3-bisphosphoglycerate-independent phosphoglycerate mutase: SAOUHSC_00798.

## Compounds on the reference map, across all species
CO2; Ammonia; Pyruvate; Glycine; Glyoxylate; L-Aspartate; L-Serine; L-Tryptophan; L-Cysteine; Tetrahydrofolate; 2-Oxobutanoate; Choline; 5,10-Methylenetetrahydrofolate; Hydroxypyruvate; L-Threonine; 3-Phospho-D-glycerate; Sarcosine; D-Glycerate; L-Homoserine; Creatine; 5-Aminolevulinate; L-Aspartate 4-semialdehyde; Methylglyoxal; Betaine aldehyde; Guanidinoacetate; 2-Phospho-D-glycerate; Betaine; D-Serine; 1,3-Diaminopropane; O-Phospho-L-serine; N,N-Dimethylglycine; O-Phospho-L-homoserine; [Protein]-S8-aminomethyldihydrolipoyllysine; Aminoacetone; Lipoylprotein; L-Cystathionine; Phosphatidylserine; Dihydrolipoylprotein; 4-Phospho-L-aspartate; (R)-1-Aminopropan-2-ol; 3-Phosphonooxypyruvate; L-2,4-Diaminobutanoate; L-2-Amino-3-oxobutanoic acid; L-Allothreonine; Ectoine; N(gamma)-Acetyldiaminobutyrate; 5-Hydroxyectoine; N(alpha)-Acetyl-L-2,4-diaminobutyrate

The pathway described above: Glycine, serine and threonine metabolism - Staphylococcus aureus subsp. aureus NCTC8325
KEGG pathway sao00260
Class: Metabolism > Amino acid metabolism

Serine is derived from 3-phospho-D-glycerate, an intermediate of glycolysis, and glycine is derived from serine. Threonine is an essential amino acid, which animals cannot synthesize. In bacteria and plants, threonine is derived from aspartate.

## Modules complete in this genome
- Threonine biosynthesis, aspartate => homoserine => threonine (M00018)
- Betaine biosynthesis, choline => betaine (M00555)
- Glycine cleavage system (M00621)

## Related pathways
- Glycolysis / Gluconeogenesis; Citrate cycle (TCA cycle); Purine metabolism; Alanine, aspartate and glutamate metabolism; Cysteine and methionine metabolism; Valine, leucine and isoleucine biosynthesis; Lysine biosynthesis; Arginine and proline metabolism; Cyanoamino acid metabolism; D-Amino acid metabolism; Glycerophospholipid metabolism; Pyruvate metabolism; Glyoxylate and dicarboxylate metabolism; Propanoate metabolism; Methane metabolism; Porphyrin metabolism; Sulfur metabolism
